Streptomycin biosynthesis in Pseudomonas fluorescens
Subsystem of Pseudomonas_fluorescens_SBW25_SEED_model (auz107/DS_Lab), a genome-scale metabolic model of Pseudomonas fluorescens. It holds 7 reactions and 12 genes.
The model file names no subsystems; reactions are grouped by the subsystem or pathway that their identifiers have in BiGG, VMH, KEGG or MetaCyc, so a group may be only a fragment of its pathway.

1. dTTP:alpha-D-glucose-1-phosphate thymidylyltransferase (rxn01675_c0), EC 2.7.7.33
   TTP + Glucose-1-phosphate <-> dTDPglucose + PPi  (cytosol_0)
   Genes: kb|g.392.peg.5445 or kb|g.392.peg.4863

2. dTDPglucose 4,6-hydro-lyase (rxn01997_c0), EC 4.2.1.46
   dTDPglucose -> H2O + dTDP-4-oxo-6-deoxy-D-glucose  (cytosol_0)
   Genes: kb|g.392.peg.4143

3. dTDP-4-dehydro-6-deoxy-D-glucose 3,5-epimerase (rxn02000_c0), EC 5.1.3.13
   dTDP-4-oxo-6-deoxy-D-glucose <-> dTDP-4-oxo-L-rhamnose  (cytosol_0)
   Genes: kb|g.392.peg.4898

4. dTDP-6-deoxy-L-mannose:NADP+ 4-oxidoreductase (rxn02003_c0), EC 1.1.1.133
   NADP + dTDP-rhamnose <-> NADPH + H+ + dTDP-4-oxo-L-rhamnose  (cytosol_0)
   Genes: kb|g.392.peg.5429

5. 1D-myo-Inositol 3-phosphate phosphahydrolase (rxn00883_c0), EC 3.1.3.25
   Inositol 3-phosphate + H2O -> L-Inositol + H+ + Phosphate  (cytosol_0)
   Genes: kb|g.392.peg.4693

6. myo-Inositol:NAD+ 2-oxidoreductase (rxn00879_c0), EC 1.1.1.18
   L-Inositol + NAD <-> 2-Inosose + NADH + H+  (cytosol_0)
   Genes: kb|g.392.peg.1667 or kb|g.392.peg.2186 or kb|g.392.peg.1767 or kb|g.392.peg.2803 or kb|g.392.peg.1820

7. ATP:D-glucose 6-phosphotransferase (rxn00216_c0), EC 2.7.1.1
   D-Glucose + ATP <-> D-glucose-6-phosphate + ADP  (cytosol_0)
   Genes: kb|g.392.peg.4226

Genes: kb|g.392.peg.5445, kb|g.392.peg.4863, kb|g.392.peg.4693, kb|g.392.peg.1667, kb|g.392.peg.2186, kb|g.392.peg.1767, kb|g.392.peg.2803, kb|g.392.peg.1820, kb|g.392.peg.4143, kb|g.392.peg.4226, kb|g.392.peg.4898, kb|g.392.peg.5429